iJL208 with inactive CHTNDAe (jclachance/iJL208): genome-scale metabolic model of an organism or community that the file does not name
File iJL209_2019_08_22_14:18:02.json in the GitHub repository jclachance/iJL208.

The model has 369 reactions, 350 metabolites and 203 genes. Metabolites by compartment: cytosol 265, extracellular space 85.

Subsystems (reactions, genes):
- Extracellular exchange: 82, 0
- Transport: 64, 43
- Nucleotide Salvage Pathway: 62, 31
- tRNA Charging: 22, 26
- Membrane Lipid Metabolism: 17, 13
- Amino acid salvage: 17, 7
- Cofactor and Prosthetic Group Biosynthesis: 16, 14
- Inorganic Ion Transport and Metabolism: 14, 11
- Reactions with no subsystem: 13, 2
- Glycolysis/Gluconeogenesis: 12, 15
- Alternate Carbon Metabolism: 11, 13
- Cell Enveloppe Biosynthesis: 10, 5
- Glycerophospholipid Metabolism: 5, 4
- Folate Metabolism: 5, 3
- Pentose Phosphate Pathway: 5, 5
- Pyruvate Metabolism: 3, 3
- Intracellular demand: 3, 0
- Oxydoreduction balance: 3, 2
- Exchange and demand reactions: 2, 0
- Biomass and maintenance functions: 1, 0
- Energy Metabolism: 1, 8
- Sulfur Metabolism: 1, 1

Biomass reaction Biomass objective function: 0.501149 L-Alanyl-tRNA(Ala) + 0.10969 L-Arginyl-tRNA(Arg) + 0.237151 L-Asparaginyl-tRNA(Asn) + 0.215942 L-Aspartyl-tRNA(Asp) + 0.264309 ATP + 0.100758 CTP + 0.0225456 L-Cysteinyl-tRNA(Cys) + 0.0181164 dATP + 0.00726675 dCTP + 0.00638056 dGTP + 0.018655 dTTP + 0.286069 L-Glutamyl-tRNA(Glu) + 0.524201 Glycyl-tRNA(Gly) + 0.116568 GTP + 0.0462917 L-Histidyl-tRNA(His) + 0.349182 L-Isoleucyl-tRNA(Ile) + 0.33252 L-Leucyl-tRNA(Leu) + 0.373455 L-Lysine-tRNA (Lys) + 0.0884883 L-Methionyl-tRNA (Met) + 0.11983 L-Phenylalanyl-tRNA(Phe) + 0.137718 L-Prolyl-tRNA(Pro) + 0.303266 L-Seryl-tRNA(Ser) + 0.266496 L-Threonyl-tRNA(Thr) + 0.0167442 L-Tryptophanyl-tRNA(Trp) + 0.0821225 L-Tyrosyl-tRNA(Tyr) + 0.211314 UTP + 0.331687 L-Valyl-tRNA(Val) => 0.692949 Diphosphate + 0.501149 tRNA(Ala) + 0.10969 tRNA(Arg) + 0.237151 tRNA(Asn) + 0.215942 tRNA(Asp) + 0.0225456 tRNA(Cys) + 0.286069 tRNA (Glu) + 0.524201 tRNA(Gly) + 0.0462917 tRNA(His) + 0.349182 tRNA(Ile) + 0.33252 tRNA(Leu) + 0.373455 tRNA(Lys) + 0.0884883 tRNA(Met) + 0.11983 tRNA(Phe) + 0.137718 tRNA(Pro) + 0.303266 tRNA(Ser) + 0.266496 tRNA(Thr) + 0.0167442 tRNA(Trp) + 0.0821225 tRNA(Tyr) + 0.331687 tRNA(Val)

Biomass reaction Biomass objective function: 0.501149 L-Alanyl-tRNA(Ala) + 0.10969 L-Arginyl-tRNA(Arg) + 0.237151 L-Asparaginyl-tRNA(Asn) + 0.215942 L-Aspartyl-tRNA(Asp) + 5.26431 ATP + 0.022683 Calcium + 0.0256421 Chloride + 0.0154258 Co2+ + 0.100758 CTP + 0.0225456 L-Cysteinyl-tRNA(Cys) + 0.0181164 dATP + 0.00726675 dCTP + 0.00638056 dGTP + 0.018655 dTTP + 0.286069 L-Glutamyl-tRNA(Glu) + 0.524201 Glycyl-tRNA(Gly) + 0.116568 GTP + 5 H2O + 0.0462917 L-Histidyl-tRNA(His) + 0.349182 L-Isoleucyl-tRNA(Ile) + 0.0232514 potassium + 0.33252 L-Leucyl-tRNA(Leu) + 0.373455 L-Lysine-tRNA (Lys) + 0.0884883 L-Methionyl-tRNA (Met) + 0.0374035 magnesium + 0.0165476 Mn2+ + 0.00568403 Molybdate + 0.0395433 Sodium + 0.01 Nicotinamide adenine dinucleotide + 0.01 Nicotinamide adenine dinucleotide - reduced + 0.01 Nicotinamide adenine dinucleotide phosphate + 0.01 Nicotinamide adenine dinucleotide phosphate - reduced + 0.0503974 Ammonium + 0.0154888 Nickel + 0.11983 L-Phenylalanyl-tRNA(Phe) + 0.137718 L-Prolyl-tRNA(Pro) + 0.303266 L-Seryl-tRNA(Ser) + 0.266496 L-Threonyl-tRNA(Thr) + 0.0167442 L-Tryptophanyl-tRNA(Trp) + 0.0821225 L-Tyrosyl-tRNA(Tyr) + 0.211314 UTP + 0.331687 L-Valyl-tRNA(Val) + 0.0138986 Zinc => 5 ADP + 5 H+ + 5 Phosphate + 0.0504187 Diphosphate + 0.501149 tRNA(Ala) + 0.10969 tRNA(Arg) + 0.237151 tRNA(Asn) + 0.215942 tRNA(Asp) + 0.0225456 tRNA(Cys) + 0.286069 tRNA (Glu) + 0.524201 tRNA(Gly) + 0.0462917 tRNA(His) + 0.349182 tRNA(Ile) + 0.33252 tRNA(Leu) + 0.373455 tRNA(Lys) + 0.0884883 tRNA(Met) + 0.11983 tRNA(Phe) + 0.137718 tRNA(Pro) + 0.303266 tRNA(Ser) + 0.266496 tRNA(Thr) + 0.0167442 tRNA(Trp) + 0.0821225 tRNA(Tyr) + 0.331687 tRNA(Val)